Lactobacillus ruminis strain UBA626 (Tjmoutinho/Lactobacillus): Propanoate metabolism
Organism: Ligilactobacillus ruminis
7 reactions and 7 genes.
The model file names no subsystems; reactions are grouped by the subsystem or pathway that their identifiers have in BiGG, VMH, KEGG or MetaCyc, so a group may be only a fragment of its pathway.

1. (S)-2-Methyl-3-oxopropanoyl-CoA:pyruvate carboxyltransferase (rxn00678_c), EC 2.1.3.1
   Pyruvate + D-methylmalonyl-CoA <=> Oxaloacetate + Propionyl-CoA  (cytosol)
   Genes: 1623_._17_._peg_._500

2. Malonyl-CoA:pyruvate carboxytransferase (rxn00258_c), EC 2.1.3.1
   Pyruvate + Malonyl-CoA <=> Acetyl-CoA + Oxaloacetate  (cytosol)
   Genes: 1623_._17_._peg_._500

3. propanoyl-CoA:formate C-propanoyltransferase (rxn04794_c), EC 2.3.1.-, 2.3.1.54
   CoA + 2-Oxobutyrate <=> Formate + Propionyl-CoA  (cytosol)
   Genes: 1623_._17_._peg_._570

4. propanoyl-CoA:phosphate propanoyltransferase (rxn00670_c), EC 2.3.1.-, 2.3.1.222, 2.3.1.8
   Phosphate + Propionyl-CoA <=> CoA + Propionyl phosphate  (cytosol)
   Genes: 1623_._17_._peg_._218

5. ATP:propanoate phosphotransferase (rxn00985_c), EC 2.7.2.1, 2.7.2.15
   ATP + Propionate <=> ADP + Propionyl phosphate  (cytosol)
   Genes: 1623_._17_._peg_._108 or 1623_._17_._peg_._773

6. 3-oxopropanoate:NADP+ oxidoreductase (CoA-malonylating) (rxn00532_c), EC 1.2.1.-, 1.2.1.18, 1.2.1.75
   NADP + CoA + 3-Oxopropanoate <=> NADPH + H+ + Malonyl-CoA  (cytosol)
   Genes: 1623_._17_._peg_._898

7. 2-Hydroxybutyrate:NAD+ oxidoreductase (rxn00741_c), EC 1.1.1.27
   NAD + 2-Hydroxybutyrate <=> NADH + H+ + 2-Oxobutyrate  (cytosol)
   Genes: 1623_._17_._peg_._1231

Genes: 1623_._17_._peg_._500, 1623_._17_._peg_._570, 1623_._17_._peg_._898, 1623_._17_._peg_._218, 1623_._17_._peg_._108, 1623_._17_._peg_._773, 1623_._17_._peg_._1231